Path2Models BMID000000142315: Nicotinate and nicotinamide metabolism
Organism: Geobacter sulfurreducens (strain DL-1 / KN400)
17 reactions and 10 genes.
The model assigns no subsystems; reactions are grouped by the KEGG pathway of their KEGG reaction, so a group may be only a fragment of its pathway. Arrows are two-way because the pipeline did not curate directions.

1. L-aspartate:oxygen oxidoreductase (MNXR55085_i), EC 1.4.3.16
   H(+) + hydrogen peroxide + Iminoaspartate <-> dioxygen + L-aspartate(1-)  (intracellular)
   Genes: KN400_1849
   KEGG R00481

2. L-aspartate:NADP+ oxidoreductase (deaminating) (MNXR60407_i), EC 1.4.1.21
   H(+) + H(+) + Iminoaspartate + NADPH <-> L-aspartate(1-) + NADP(+)  (intracellular)
   Genes: KN400_1849
   KEGG R07407

3. L-aspartate:NAD+ oxidoreductase (deaminating) (MNXR55081_i), EC 1.4.1.21
   H(+) + H(+) + NADH(2-) + Iminoaspartate <-> L-aspartate(1-) + NAD(+)  (intracellular)
   Genes: KN400_1849
   KEGG R07410

4. deamido-NAD+:ammonia ligase (AMP-forming) (MNXR3769_i), EC 6.3.1.5, 6.3.5.1
   H(+) + diphosphate(3-) + AMP + NAD(+) <-> NH4(+) + ATP + deamido-NAD(2-)  (intracellular)
   Genes: KN400_0628
   KEGG R00189

5. Deamino-NAD+ nucleotidohydrolase (MNXR1659_i), EC 3.6.1.22, 3.6.1.9
   H2O + deamido-NAD(2-) <-> 2 H(+) + AMP + nicotinate beta-D-ribonucleotide  (intracellular)
   Genes: KN400_1022
   KEGG R03004

6. Nicotinate-nucleotide:pyrophosphate phosphoribosyltransferase (carboxylating) (MNXR55770_i), EC 2.4.2.19
   2 H(+) + 5-phosphoribosyl diphosphate + quinolinate(2-) <-> diphosphate(3-) + CO(2) + nicotinate beta-D-ribonucleotide  (intracellular)
   Genes: KN400_1962
   KEGG R03348

7. Nicotinate D-ribonucleotide phosphohydrolase (MNXR3870_i), EC 3.1.3.5
   nicotinate beta-D-ribonucleotide + H2O <-> beta-D-ribosylnicotinate + phosphate  (intracellular)
   Genes: KN400_1547
   KEGG R03346

8. ATP:nicotinamide-nucleotide adenylyltransferase (MNXR3836_i), EC 2.7.7.1, 2.7.7.18
   H(+) + nicotinate beta-D-ribonucleotide + ATP <-> diphosphate(3-) + deamido-NAD(2-)  (intracellular)
   Genes: KN400_3147
   KEGG R03005

9. Deamido-NAD+:L-glutamine amido-ligase (AMP-forming) (MNXR33034_i), EC 6.3.1.5, 6.3.5.1
   H2O + ATP + deamido-NAD(2-) + L-glutamine zwitterion <-> H(+) + diphosphate(3-) + AMP + NAD(+) + L-glutamate  (intracellular)
   Genes: KN400_0628
   KEGG R00257

10. NAD+ phosphohydrolase (MNXR3745_i), EC 3.6.1.22, 3.6.1.9, 6.5.1.2
   H2O + NAD(+) <-> 2 H(+) + AMP + beta-nicotinamide D-ribonucleotide  (intracellular)
   Genes: KN400_1022
   KEGG R00103

11. ATP:nicotinamide-nucleotide adenylyltransferase (MNXR3827_i), EC 2.7.7.1, 2.7.7.18
   H(+) + ATP + beta-nicotinamide D-ribonucleotide <-> diphosphate(3-) + NAD(+)  (intracellular)
   Genes: KN400_3147
   KEGG R00137

12. ATP:NAD+ 2'-phosphotransferase (MNXR3759_i), EC 2.7.1.23
   H(+) + NADP(+) + ADP <-> ATP + NAD(+)  (intracellular)
   Genes: KN400_2087
   KEGG R00104

13. NADPH:NAD+ oxidoreductase (MNXR3771_i), EC 1.6.1.1, 1.6.1.2
   NADPH + NAD(+) <-> NADH(2-) + NADP(+)  (intracellular)
   Genes: KN400_2087
   KEGG R00112

14. Nicotinate D-ribonucleotide:diphosphate phosphoribosyltransferase (MNXR55749_i), EC 2.4.2.11
   H(+) + nicotinate + 5-phosphoribosyl diphosphate <-> diphosphate(3-) + nicotinate beta-D-ribonucleotide  (intracellular)
   Genes: KN400_2237
   KEGG R01724

15. Nicotinamide ribonucleotide phosphohydrolase (MNXR15016_i), EC 3.1.3.5
   H2O + beta-nicotinamide D-ribonucleotide <-> beta-nicotinamide D-riboside + phosphate  (intracellular)
   Genes: KN400_1547
   KEGG R02323

16. Nicotinamide amidohydrolase (MNXR3835_i), EC 3.5.1.19
   H2O + nicotinamide <-> NH4(+) + nicotinate  (intracellular)
   Genes: KN400_2238
   KEGG R01268

17. glycerone phosphate:iminosuccinate alkyltransferase (cyclizing) (MNXR55871_i), EC 2.5.1.72
   Iminoaspartate + glycerone phosphate <-> 2 H2O + quinolinate(2-) + phosphate  (intracellular)
   Genes: KN400_0022
   KEGG R04292

Genes: KN400_1022, KN400_1849, KN400_0022, KN400_1962, KN400_1547, KN400_3147, KN400_0628, KN400_2237, KN400_2238, KN400_2087